Reactions with no subsystem in Methanosarcina barkeri (part 1 of 2)
Subsystem of Methanosarcina_barkeri_str__Fusaro_SEED_model (Waschina/gapseqEval), a genome-scale metabolic model of Methanosarcina barkeri. It holds 203 reactions and 127 genes.

- ATP + CoA + fa6 → PPi + AMP + fa6coa in the cytosol_0. FACOAL160(ISO) (EC 6.2.1.3), encoded by fig|269797.17.peg.343 or fig|269797.17.peg.3357.
- → DNA replication in the cytosol_0. DNA replication, encoded by unknown gene and fig|269797.17.peg.711 and unknown genes and fig|269797.17.peg.3340 and fig|269797.17.peg.712 and fig|269797.17.peg.3339 and fig|269797.17.peg.2237 and unknown gene and (fig|269797.17.peg.2864 or fig|269797.17.peg.2513) and unknown genes and fig|269797.17.peg.713.
- 0.00309647 Pyridoxal phosphate + 0.00309647 Menaquinone 8 + 0.01258 dCTP + 0.010648 Diisoheptadecanoylphosphatidylglycerol + 0.0250106 Peptidoglycan polymer (n subunits) + 0.211073 L-Threonine + 0.00309647 Cu2+ + 0.010648 Anteisoheptadecanoylcardiolipin (B. subtilis) + 0.246697 L-Arginine + 0.352233 L-Valine + 0.200831 L-Asparagine + 35.5403 H2O + 0.00309647 NADP + DNA replication + 0.127801 L-Methionine + 0.0250106 core oligosaccharide lipid A + Protein biosynthesis + 40.1102 ATP + 0.00309647 Zn2+ + 0.010648 Dianteisoheptadecanoylphosphatidylglycerol + 0.00309647 2-Demethylmenaquinone 8 + 0.00309647 S-Adenosyl-L-methionine + 0.00309647 Sulfate + 0.00309647 TPP + 0.0841036 CTP + 0.0194649 TTP + 0.00309647 GSH + 0.135407 GTP + 0.0194649 dATP + 0.00309647 Siroheme + 0.00309647 10-Formyltetrahydrofolate + 0.241799 L-Isoleucine + 0.50987 Glycine + 0.00309647 FAD + 0.285438 L-Lysine + 0.154519 L-Phenylalanine + 0.00309647 Tetrahydrofolate + 0.00309647 Mn2+ + 0.184355 L-Proline + 0.00309647 Cl- + 0.00309647 Ca2+ + RNA transcription + 0.00309647 fe3 + 0.010648 phosphatidylethanolamine dioctadecanoyl + 0.010648 Phosphatidylglycerol dioctadecanoyl + 0.00309647 Heme + 0.010648 Dianteisoheptadecanoylphosphatidylethanolamine + 0.0761465 L-Cysteine + 0.00309647 Fe2+ + 0.00309647 Putrescine + 0.00309647 NAD + 0.010648 Diisoheptadecanoylphosphatidylethanolamine + 0.200831 L-Aspartate + 0.00309647 Ubiquinone-8 + 0.427934 L-Alanine + 0.00309647 Calomide + 0.0250106 Bactoprenyl diphosphate + 0.179456 L-Serine + 0.00309647 Mg + 0.375389 L-Leucine + 0.0908319 UTP + 0.219088 L-Glutamate + 0.00309647 ACP + 0.01258 dGTP + 0.120677 L-Tyrosine + 0.010648 Isoheptadecanoylcardiolipin (B. subtilis) + 0.0472019 L-Tryptophan + 0.00309647 Co2+ + 0.00309647 CoA + 0.010648 Stearoylcardiolipin (B. subtilis) + 0.0792636 L-Histidine + 0.00309647 K+ + 0.00309647 Spermidine + 0.00309647 5-Methyltetrahydrofolate + 0.00309647 Riboflavin + 0.219088 L-Glutamine → 0.0250106 Peptidoglycan polymer (n-1 subunits) + 40 ADP + 0.00309647 apo-ACP + 0.00309647 Cobinamide + 0.00309647 Dimethylbenzimidazole + 0.484608 PPi + Biomass + 40 H+ + 39.9969 Phosphate in the cytosol_0. GramNegativeBiomass auto biomass, no gene assigned.
- Undecaprenyl-diphospho-N-acetylmuramoyl--N-acetylglucosamine-L-ala-D-glu-meso-2-6-diaminopimeloyl-D-ala-D-ala + Peptidoglycan polymer (n-1 subunits) → Peptidoglycan polymer (n subunits) + Bactoprenyl diphosphate in the cytosol_0. Peptidoglycan subunit synthesis, encoded by unknown gene.
- H2O + gly-asp-L ⇌ Glycine + L-Aspartate in the cytosol_0. aminopeptidase (EC 3.4.13.18), encoded by fig|269797.17.peg.1557 or fig|269797.17.peg.2428.
- H2O + Gly-Phe ⇌ Glycine + L-Phenylalanine in the cytosol_0. Gly-Phe aminopeptidase (EC 3.4.11.2), encoded by fig|269797.17.peg.1557 or fig|269797.17.peg.2428.
- H2O + L-alanylglycine ⇌ Glycine + L-Alanine in the cytosol_0. aminopeptidase (EC 3.4.13.18), encoded by fig|269797.17.peg.1557 or fig|269797.17.peg.2428.
- H2O + Gly-Tyr ⇌ Glycine + L-Tyrosine in the cytosol_0. Gly-Try aminopeptidase (EC 3.4.11.2), encoded by fig|269797.17.peg.1557 or fig|269797.17.peg.2428.
- H2O + Gly-Gln ⇌ Glycine + L-Glutamine in the cytosol_0. aminopeptidase (EC 3.4.13.18), encoded by fig|269797.17.peg.1557 or fig|269797.17.peg.2428.
- H2O + Gly-Cys ⇌ Glycine + L-Cysteine in the cytosol_0. Gly-Cys aminopeptidase (EC 3.4.11.2), encoded by fig|269797.17.peg.1557 or fig|269797.17.peg.2428.
- H2O + gly-glu-L ⇌ L-Glutamate + Glycine in the cytosol_0. methionyl aminopeptidase, encoded by fig|269797.17.peg.1557 or fig|269797.17.peg.2428.
- H2O + ala-L-glu-L ⇌ L-Glutamate + L-Alanine in the cytosol_0. methionyl aminopeptidase, encoded by fig|269797.17.peg.1557 or fig|269797.17.peg.2428.
- 2-Oxoglutarate + 4-Hydroxy-L-glutamate ⇌ L-Glutamate + 4-Hydroxy-2-oxoglutarate in the cytosol_0. 4-Hydroxy-L-glutamate:2-oxoglutarate aminotransferase (EC 2.6.1.23), encoded by fig|269797.17.peg.4132 or fig|269797.17.peg.1044 or fig|269797.17.peg.2466 or fig|269797.17.peg.3742.
- ATP + L-Glutamate + H+ ⇌ ADP + L-Glutamyl 1-phosphate in the cytosol_0. ATP:L-glutamate 1-phosphotransferase (EC 2.7.2.13), encoded by fig|269797.17.peg.4258 or fig|269797.17.peg.2139.
- H2O + ala-L-Thr-L ⇌ L-Alanine + L-Threonine in the cytosol_0. methionyl aminopeptidase, encoded by fig|269797.17.peg.1557 or fig|269797.17.peg.2428.
- H2O + Ala-Gln ⇌ L-Alanine + L-Glutamine in the cytosol_0. aminopeptidase (EC 3.4.13.18), encoded by fig|269797.17.peg.1557 or fig|269797.17.peg.2428.
- H2O + ala-L-asp-L ⇌ L-Alanine + L-Aspartate in the cytosol_0. aminopeptidase (EC 3.4.13.18), encoded by fig|269797.17.peg.1557 or fig|269797.17.peg.2428.
- H2O + Ala-His ⇌ L-Alanine + L-Histidine in the cytosol_0. aminopeptidase (EC 3.4.13.18), encoded by fig|269797.17.peg.1557 or fig|269797.17.peg.2428.
- H2O + H+ + met-L-ala-L ⇌ L-Alanine + L-Methionine in the cytosol_0. methionyl aminopeptidase, encoded by fig|269797.17.peg.1557 or fig|269797.17.peg.2428.
- H2O + Gly-Met ⇌ Glycine + L-Methionine in the cytosol_0. aminopeptidase (EC 3.4.13.18), encoded by fig|269797.17.peg.1557 or fig|269797.17.peg.2428.
- H2O + Gly-Leu ⇌ Glycine + L-Leucine in the cytosol_0. Gly-Leu aminopeptidase (EC 3.4.11.2), encoded by fig|269797.17.peg.1557 or fig|269797.17.peg.2428.
- H2O + gly-asn-L ⇌ Glycine + L-Asparagine in the cytosol_0. methionyl aminopeptidase, encoded by fig|269797.17.peg.1557 or fig|269797.17.peg.2428.
- H2O + 2 NAD + L-Histidinol ⇌ 2 NADH + 3 H+ + L-Histidine in the cytosol_0. L-Histidinol:NAD+ oxidoreductase (EC 1.1.1.23), encoded by fig|269797.17.peg.4183.
- ATP + L-Tyrosine + L-Cysteine + 1-deoxy-D-xylulose5-phosphate → H2O + CO2 + PPi + AMP + L-Alanine + 2 H+ + 4-Methyl-5--2-phosphoethyl-thiazole + 4-Hydroxy-benzylalcohol in the cytosol_0. thiazole phosphate synthesis, encoded by unknown genes and (fig|269797.17.peg.3826 or fig|269797.17.peg.2880) and unknown genes.
- ATP + Guanidinoethyl methyl phosphate ⇌ ADP + H+ + N'-Phosphoguanidinoethyl methyl phosphate in the cytosol_0. ATP:guanidinoethyyl-methyl-phosphate phosphotransferase (EC 2.7.3.7), encoded by fig|269797.17.peg.1414 or fig|269797.17.peg.1416.
- ATP + Formate + Dihydrofolate ⇌ ADP + Phosphate + 10-Formyldihydrofolate in the cytosol_0. Formate:dihydrofolate ligase (ADP-forming) (EC 6.3.4.17), encoded by fig|269797.17.peg.189.
- H2S2O3 + O-Acetyl-L-serine + trdrd → Acetate + H+ + Sulfite + L-Cysteine + trdox in the cytosol_0. O3 acetyl L serine thiosulfate 2 amino 2 carboxyethyltransferase reducing L cysteine forming (EC 2.5.1.47, 2.5.1.49), encoded by fig|269797.17.peg.2878.
- ATP + H2CO3 + Holo-[carboxylase] ⇌ ADP + Phosphate + H+ + Carboxybiotin-carboxyl-carrier protein in the cytosol_0. biotin-carboxyl-carrier-protein:carbon-dioxide ligase (ADP-forming) (EC 6.3.4.14), encoded by unknown genes and fig|269797.17.peg.1873 and unknown gene.
- Peptidylproline (omega=180) ⇌ Peptidylproline (omega=0) in the cytosol_0. Peptidylproline cis-trans-isomerase (EC 5.2.1.8), encoded by fig|269797.17.peg.2284.
- 2 H+ + phosphatidylserine ditetradecanoyl ⇌ CO2 + phosphatidylethanolamine ditetradecanoyl in the cytosol_0. Phosphatidylserine decarboxylase (n-C14:0) (EC 4.1.1.65), encoded by fig|269797.17.peg.1047.
- NADH + H+ + 2-Demethylmenaquinone 8 → NAD + 2-Demethylmenaquinol 8 in the cytosol_0. quinone reductase (EC 1.6.5.2, 1.6.5.3), encoded by fig|269797.17.peg.2049.
- NAD + (R)-Mandelate ⇌ NADH + H+ + Benzoylformate in the cytosol_0. rxn02687 (EC 1.1.1.379, 1.2.1.-), encoded by fig|269797.17.peg.914.
- NADH + 2 H+ + Riboflavin ⇌ NAD + Reduced riboflavin in the cytosol_0. reduced riboflavin NAD plus oxidoreductase (EC 1.5.1.30, 1.5.1.41), encoded by fig|269797.17.peg.2756.
- H+ + ALCTT → CO2 + ACTN in the cytosol_0. 2-Acetolactate carboxy-lyase (EC 4.1.1.5), encoded by fig|269797.17.peg.3473 or fig|269797.17.peg.3472.
- NAD + TTP ⇌ NADP + H+ + dTDP in the cytosol_0. NAD kinase (dTTP) (EC 2.7.1.23), encoded by fig|269797.17.peg.2596.
- H2O + gly-pro-L → Glycine + L-Proline in the cytosol_0. methionyl aminopeptidase, encoded by fig|269797.17.peg.1557 or fig|269797.17.peg.2428.
- ATP + CoA + fa4 → PPi + AMP + fa4coa in the cytosol_0. FACOAL150(anteiso) (EC 6.2.1.3), encoded by fig|269797.17.peg.343 or fig|269797.17.peg.3357.
- D-Ribose ⇌ D-Ribulose in the cytosol_0. D ribose aldose ketose isomerase (EC 5.3.1.20), encoded by fig|269797.17.peg.4335.
- ATP + NH3 + Undecaprenyl-diphospho-N-acetylmuramoyl-(N-acetylglucosamine)-L-alanyl-D-glutamyl-L-lysyl-D-alanyl-D-alanine → ADP + Phosphate + H+ + Undecaprenyl-diphospho-N-acetylmuramoyl-(N-acetylglucosamine)-L-alanyl-D-glutaminyl-L-lysyl-D-alanyl-D-alanine in the cytosol_0. Undecaprenyl-diphospho-N-acetylmuramoyl-(N-acetylglucosamine)- (EC 6.3.1.2), encoded by fig|269797.17.peg.794 or fig|269797.17.peg.2580.
- Inositol 1-phosphate ⇌ D-glucose-6-phosphate in the cytosol_0. myo Inositol 1 phosphate synthase, encoded by fig|269797.17.peg.1235.
- NAD + 5beta-Cholestane-3alpha,7alpha,26-triol ⇌ NADH + H+ + 3alpha,7alpha-Dihydroxy-5beta-cholestan-26-al in the cytosol_0. rxn03282 (EC 1.1.1.1), encoded by fig|269797.17.peg.925.
- 2 H+ + Diisohexadecanoylphosphatidylserine ⇌ CO2 + Diisohexadecanoylphosphatidylethanolamine in the cytosol_0. isohexadecanoyl-phosphatidylserine decarboxylase (EC 4.1.1.65), encoded by fig|269797.17.peg.1047.
- alpha-D-Hexose 1-phosphate ⇌ alpha-D-Hexose 6-phosphate in the cytosol_0. alpha-D-Hexose 1-phosphate 1,6-phosphomutase (EC 5.4.2.2), encoded by fig|269797.17.peg.895 or fig|269797.17.peg.255.
- H2O + NAD + Aminoacetaldehyde → NADH + Glycine + 2 H+ in the cytosol_0. aldehyde dehydrogenase (aminoacetaldehyde, NAD), encoded by fig|269797.17.peg.2838.
- H2O + Ala-Leu → L-Alanine + L-Leucine in the cytosol_0. aminopeptidase (EC 3.4.13.18), encoded by fig|269797.17.peg.1557 or fig|269797.17.peg.2428.
- H2O + 3',5'-Cyclic nucleotide ⇌ Nucleoside 5'-phosphate in the cytosol_0. 3',5'-Cyclic-nucleotide 5'-nucleotidohydrolase (EC 3.1.4.17), encoded by fig|269797.17.peg.3793 or fig|269797.17.peg.1460.
- 2 H+ + phosphatidylserine didodecanoyl ⇌ CO2 + phosphatidylethanolamine didodecanoyl in the cytosol_0. Phosphatidylserine decarboxylase (n-C12:0) (EC 4.1.1.65), encoded by fig|269797.17.peg.1047.
- NAD + Secondary alcohol ⇌ NADH + H+ + Ketone in the cytosol_0. Secondary_alcohol:NAD+ oxidoreductase (EC 1.1.1.1), encoded by fig|269797.17.peg.925.
- ATP + CoA + fa12 → PPi + AMP + fa12coa in the cytosol_0. FACOAL170(anteiso) (EC 6.2.1.3), encoded by fig|269797.17.peg.343 or fig|269797.17.peg.3357.
- Glycerol-3-phosphate + fa12coa → 1-anteisoheptadecanoyl-sn-glycerol 3-phosphate + CoA in the cytosol_0. anteisoheptadecanoyl-glycerol-3-phosphate O-acyltransferase (EC 2.3.1.15), encoded by unknown gene.
- 1-anteisoheptadecanoyl-sn-glycerol 3-phosphate + fa12coa → CoA + 1,2-dianteisoheptadecanoyl-sn-glycerol 3-phosphate + H+ in the cytosol_0. anteisoheptadecanoyl-1-acylglycerol-3-phosphate O-acyltransferase (EC 2.3.1.51), encoded by unknown gene.
- CTP + 1,2-dianteisoheptadecanoyl-sn-glycerol 3-phosphate → PPi + CDP-1,2-dianteisoheptadecanoylglycerol + H+ in the cytosol_0. anteisoheptadecanoyl-phosphatidate cytidylyltransferase (EC 2.7.7.41), encoded by unknown gene.
- CDP-1,2-dianteisoheptadecanoylglycerol + Glycerol-3-phosphate → CMP + Dianteisoheptadecanoylphosphatidylglycerophosphate in the cytosol_0. anteisoheptadecanoyl-CDPdiacylglycerol:sn-glycerol-3-phosphate 3-phosphatidyltransferase (EC 2.7.8.5), encoded by unknown gene.
- H2O + Dianteisoheptadecanoylphosphatidylglycerophosphate → Dianteisoheptadecanoylphosphatidylglycerol + Phosphate + H+ in the cytosol_0. anteisoheptadecanoyl-Phosphatidylglycerophosphate phosphohydrolase (EC 3.1.3.27), encoded by unknown gene.
- 2 Dianteisoheptadecanoylphosphatidylglycerol → Glycerol + Anteisoheptadecanoylcardiolipin (B. subtilis) in the cytosol_0. anteisoheptadecanoyl-cardiolipin synthase, encoded by unknown gene.
- H+ + Glycerol + Glycerol-3-phosphate → H2O + Glycerophosphoglycerol in the cytosol_0. Glycerophosphodiester phosphodiesterase (Glycerophosphoglycerol) (EC 3.1.4.46), encoded by unknown gene.
- Glycerophosphoglycerol + H+ + ocdca → H2O + 1-Acyl-sn-glycero-3-phosphoglycerol octadecanoyl in the cytosol_0. Lysophospholipase L1 (2-acylglycerophosphoglycerol, n-C18:0) (periplasm) (EC 3.1.1.5), encoded by unknown gene.
- H+ + 1-Acyl-sn-glycero-3-phosphoglycerol octadecanoyl + ocdca → H2O + Phosphatidylglycerol dioctadecanoyl in the cytosol_0. Phospholipase A2 (phosphatidylglycerol, n-C18:0) (periplasm) (EC 3.1.1.4), encoded by unknown gene.
- 2 Phosphatidylglycerol dioctadecanoyl → Stearoylcardiolipin (B. subtilis) + Glycerol in the cytosol_0. stearoyl-cardiolipin synthase, encoded by unknown gene.
- L-Serine + CDP-1,2-dianteisoheptadecanoylglycerol → Dianteisoheptadecanoylphosphatidylserine + CMP + 2 H+ in the cytosol_0. anteisoheptadecanoyl-CDPdiacylglycerol-serine O-phosphatidyltransferase (EC 2.7.8.8), encoded by unknown gene.
- 2 H+ + Dianteisoheptadecanoylphosphatidylserine ⇌ CO2 + Dianteisoheptadecanoylphosphatidylethanolamine in the cytosol_0. anteisoheptadecanoyl-phosphatidylserine decarboxylase (EC 4.1.1.65), encoded by fig|269797.17.peg.1047.
- → Protein biosynthesis in the cytosol_0. Protein biosynthesis, encoded by unknown gene and fig|269797.17.peg.1620 and fig|269797.17.peg.1725 and fig|269797.17.peg.1203 and fig|269797.17.peg.3277 and unknown genes and fig|269797.17.peg.1946 and fig|269797.17.peg.1057 and fig|269797.17.peg.1055 and unknown genes and fig|269797.17.peg.652 and unknown gene and fig|269797.17.peg.4121 and unknown gene and fig|269797.17.peg.3506 and unknown genes and fig|269797.17.peg.1619 and fig|269797.17.peg.4318 and unknown genes and fig|269797.17.peg.1056 and unknown genes and fig|269797.17.peg.2326 and unknown genes and fig|269797.17.peg.1966 and unknown genes and fig|269797.17.peg.2057 and fig|269797.17.peg.2423 and fig|269797.17.peg.654 and unknown genes and fig|269797.17.peg.1606 and unknown gene and fig|269797.17.peg.3792 and unknown genes.
- 2 H+ + Dianteisopentadecanoylphosphatidylserine ⇌ CO2 + Dianteisopentadecanoylphosphatidylethanolamine in the cytosol_0. anteisopentadecanoyl-phosphatidylserine decarboxylase (EC 4.1.1.65), encoded by fig|269797.17.peg.1047.
- 2 H+ + phosphatidylserine dihexadec-9-enoyl ⇌ CO2 + phosphatidylethanolamine dihexadec-9enoyl in the cytosol_0. Phosphatidylserine decarboxylase (n-C16:1) (EC 4.1.1.65), encoded by fig|269797.17.peg.1047.
- H2O + NAD + Glyoxalate ⇌ NADH + 2 H+ + Oxalate in the cytosol_0. aldehyde dehydrogenase (glyoxylate, NAD), encoded by fig|269797.17.peg.2838.
- H2O [cytosol_0] + ATP [cytosol_0] + 2 Citrate [extracellular_0] + fe3 [extracellular_0] → ADP [cytosol_0] + Phosphate [cytosol_0] + H+ [cytosol_0] + 2 Citrate [cytosol_0] + fe3 [cytosol_0]. iron (III) dicitrate transport via ABC system, encoded by (fig|269797.17.peg.3257 or fig|269797.17.peg.2851 or fig|269797.17.peg.573) or (fig|269797.17.peg.3256 or fig|269797.17.peg.572).
- Citrate ⇌ Isocitrate in the cytosol_0. citrate hydroxymutase (EC 4.2.1.3), encoded by fig|269797.17.peg.858 and unknown genes.
- ATP + CoA + hexadecenoate → PPi + AMP + Hexadecenoyl-CoA in the cytosol_0. fatty-acid--CoA ligase (hexadecenoate), peroxisomal, encoded by fig|269797.17.peg.3357 or fig|269797.17.peg.343.
- UDP-glucosamine ⇌ UDP-galactosamine in the cytosol_0. UDPglucosamine 4-epimerase (EC 5.1.3.16), encoded by fig|269797.17.peg.1328 or fig|269797.17.peg.65 or fig|269797.17.peg.1353 or fig|269797.17.peg.48.
- 2 H+ + Diisopentadecanoylphosphatidylserine ⇌ CO2 + Diisopentadecanoylphosphatidylethanolamine in the cytosol_0. isopentadecanoyl-phosphatidylserine decarboxylase (EC 4.1.1.65), encoded by fig|269797.17.peg.1047.
- ATP + D-Fructose ⇌ ADP + H+ + D-fructose-6-phosphate in the cytosol_0. ATP:D-fructose 6-phosphotransferase (EC 2.7.1.1, 2.7.1.4), encoded by fig|269797.17.peg.3374.
- D-mannose-6-phosphate ⇌ D-fructose-6-phosphate in the cytosol_0. D mannose 6 phosphate aldose ketose isomerase (EC 5.3.1.8), encoded by fig|269797.17.peg.301 or fig|269797.17.peg.403 or fig|269797.17.peg.3751 or fig|269797.17.peg.2161.
- 2 H+ + phosphatidylserine dihexadecanoyl ⇌ CO2 + phosphatidylethanolamine dihexadecanoyl in the cytosol_0. Phosphatidylserine decarboxylase (n-C16:0) (EC 4.1.1.65), encoded by fig|269797.17.peg.1047.
- UDP-glucose + Gibberellin ⇌ UDP + Gibberellin 2-O-beta-D-glucoside in the cytosol_0. UDPglucose:gibberellin 2-O-beta-D-glucosyltransferase (EC 2.4.1.176), encoded by fig|269797.17.peg.2108.
- H2O + 5-Hydroxyisourate → CO2 + H+ + (R)-Allantoin in the cytosol_0. rxn04132, encoded by unknown gene.
- 2 H+ + Diisotetradecanoylphosphatidylserine ⇌ CO2 + Diisotetradecanoylphosphatidylethanolamine in the cytosol_0. isotetradecanoyl-phosphatidylserine decarboxylase (EC 4.1.1.65), encoded by fig|269797.17.peg.1047.
- ATP + Protein histidine ⇌ ADP + H+ + Protein N-pros-phosphohistidine in the cytosol_0. ATP:protein-L-histidine N(pi)-phosphotransferase (EC 2.7.13.1), encoded by fig|269797.17.peg.2154.
- ATP + CoA + fa1 → PPi + AMP + fa1coa in the cytosol_0. FACOAL140(ISO) (EC 6.2.1.3), encoded by fig|269797.17.peg.343 or fig|269797.17.peg.3357.
- H+ + Malonate → CO2 + Acetate in the cytosol_0. malonate carboxy lyase biotin independentbiotin dependent (EC 4.1.1.88, 4.1.1.89), encoded by unknown genes and fig|269797.17.peg.1892.
- H+ + 2-Oxo acid ⇌ CO2 + RCHO in the cytosol_0. 2 oxo acid carboxy lyase aldehyde forming (EC 4.1.1.1), encoded by fig|269797.17.peg.1680.
- H2O + Glycerone-phosphate → Phosphate + Glycerone in the cytosol_0. Glycerone phosphate phosphohydrolase (alkaline optimum) (EC 3.1.3.1, 3.1.3.2), encoded by fig|269797.17.peg.1458.
- ATP + CoA + fa11 → PPi + AMP + fa11coa in the cytosol_0. FACOAL170(ISO) (EC 6.2.1.3), encoded by fig|269797.17.peg.343 or fig|269797.17.peg.3357.
- Glycerol-3-phosphate + fa11coa → CoA + 1-isoheptadecanoyl-sn-glycerol 3-phosphate in the cytosol_0. isoheptadecanoyl-glycerol-3-phosphate O-acyltransferase (EC 2.3.1.15), encoded by unknown gene.
- fa11coa + 1-isoheptadecanoyl-sn-glycerol 3-phosphate → CoA + 1,2-diisoheptadecanoyl-sn-glycerol 3-phosphate + H+ in the cytosol_0. isoheptadecanoyl-1-acylglycerol-3-phosphate O-acyltransferase (EC 2.3.1.51), encoded by unknown gene.
- CTP + 1,2-diisoheptadecanoyl-sn-glycerol 3-phosphate → H+ + CDP-1,2-diisoheptadecanoylglycerol + PPi in the cytosol_0. isoheptadecanoyl-phosphatidate cytidylyltransferase (EC 2.7.7.41), encoded by unknown gene.
- CDP-1,2-diisoheptadecanoylglycerol + Glycerol-3-phosphate → Diisoheptadecanoylphosphatidylglycerophosphate + CMP in the cytosol_0. isoheptadecanoyl-CDPdiacylglycerol:sn-glycerol-3-phosphate 3-phosphatidyltransferase (EC 2.7.8.5), encoded by unknown gene.
- H2O + Diisoheptadecanoylphosphatidylglycerophosphate → Phosphate + Diisoheptadecanoylphosphatidylglycerol + H+ in the cytosol_0. isoheptadecanoyl-Phosphatidylglycerophosphate phosphohydrolase (EC 3.1.3.27), encoded by unknown gene.
- 2 Diisoheptadecanoylphosphatidylglycerol → Isoheptadecanoylcardiolipin (B. subtilis) + Glycerol in the cytosol_0. isoheptadecanoyl-cardiolipin synthase, encoded by unknown gene.
- L-Serine + CDP-1,2-diisoheptadecanoylglycerol → Diisoheptadecanoylphosphatidylserine + CMP + 2 H+ in the cytosol_0. isoheptadecanoyl-CDPdiacylglycerol-serine O-phosphatidyltransferase (EC 2.7.8.8), encoded by unknown gene.
- 2 H+ + Diisoheptadecanoylphosphatidylserine ⇌ CO2 + Diisoheptadecanoylphosphatidylethanolamine in the cytosol_0. isoheptadecanoyl-phosphatidylserine decarboxylase (EC 4.1.1.65), encoded by fig|269797.17.peg.1047.
- 3-Lysolecithin ⇌ 2-Lysolecithin in the cytosol_0. Lysolecithin 2,3-acylmutase (EC 5.4.1.1), encoded by fig|269797.17.peg.2391.
- ATP + CoA + fa3 → PPi + AMP + fa3coa in the cytosol_0. FACOAL150(ISO) (EC 6.2.1.3), encoded by fig|269797.17.peg.3357 or fig|269797.17.peg.343.
- 2 H+ + phosphatidylserine ditetradec-7-enoyl ⇌ CO2 + phosphatidylethanolamine ditetradec-7-enoyl in the cytosol_0. Phosphatidylserine decarboxylase (n-C14:1) (EC 4.1.1.65), encoded by fig|269797.17.peg.1047.
- NAD + Dihydrolipoamide ⇌ NADH + H+ + Lipoamide in the cytosol_0. Dihydrolipoamide:NAD+ oxidoreductase (EC 1.8.1.4), encoded by fig|269797.17.peg.2917 or fig|269797.17.peg.4385.
- H2O + NAD + Formylmethanofuran → NADH + CO2 + Methanofuran in the cytosol_0. Formylmethanofuran:(NAD) oxidoreductase (EC 1.2.99.5), encoded by (unknown gene and (fig|269797.17.peg.2073 or fig|269797.17.peg.1526) and fig|269797.17.peg.3479 and fig|269797.17.peg.3480) or (fig|269797.17.peg.1528 and (fig|269797.17.peg.2075 or fig|269797.17.peg.2074 or fig|269797.17.peg.1527) and (fig|269797.17.peg.2076 or fig|269797.17.peg.1529 or fig|269797.17.peg.1839)).